One subsystem of Lreu_IRT (Lactobacillus_reuteri_MM41A_GEM), a genome-scale metabolic model of Limosilactobacillus reuteri: 5 reactions and 9 genes.
The model file names no subsystems; reactions are grouped by the subsystem or pathway that their identifiers have in BiGG, VMH, KEGG or MetaCyc, so a group may be only a fragment of its pathway.

1. Allantoinase, EC 3.5.2.5
   Allantoin + H2O -> Allantoate + H+  (cytosol)
   Genes: LRIRT_RS00625

2. Carbamate kinase, EC 2.7.2.2
   ATP + CO2 + Ammonium <-> ADP + Carbamoyl phosphate + 2 H+  (cytosol)
   Genes: LLMG_RS11580_missing or LRIRT_RS02255

3. NADH:flavorubredoxin oxidoreductase, EC 1.7.1.14
   H+ + NADH + 2 Nitric oxide -> H2O + Nitrous oxide + NAD+  (cytosol)
   Genes: LRIRT_RS00345 and b2710_missing

4. nitrate reductase NADH
   H+ [cytosol] + NADH [cytosol] + Nitrate [default] -> H2O [cytosol] + NAD+ [cytosol] + Nitrite [default]
   Genes: LRIRT_RS05335 and LRIRT_RS05330 and LRIRT_RS05325 and LRIRT_RS05320

5. nitrate reductase NADPH
   H+ [cytosol] + NADPH [cytosol] + Nitrate [default] -> H2O [cytosol] + NADP+ [cytosol] + Nitrite [default]
   Genes: LRIRT_RS05335 and LRIRT_RS05330 and LRIRT_RS05325 and LRIRT_RS05320

Subsystem: Nitrogen metabolism